Metabolic pathways - Renibacterium salmoninarum (part 2 of 7)
KEGG pathway rsa01100
Organism: Renibacterium salmoninarum (Prokaryotes > Bacteria > Actinomycetota > Renibacterium)
Projected from a reference pathway through KEGG orthologs, so not all of it need apply to this organism.

## Siroheme biosynthesis, glutamyl-tRNA => siroheme (module M00846, complete in this genome)
1. L-Glutamyl-tRNA(Glu) <=> (S)-4-Amino-5-oxopentanoate. L-Glutamyl-tRNA(Glu) + NADPH + H+ <=> (S)-4-Amino-5-oxopentanoate + tRNA(Glu) + NADP+ (R04109, EC 1.2.1.70). Catalysed by glutamyl-tRNA reductase: RSal33209_1218.
2. (S)-4-Amino-5-oxopentanoate <=> 5-Aminolevulinate. 5-Aminolevulinate <=> (S)-4-Amino-5-oxopentanoate (R02272, EC 5.4.3.8). Catalysed by glutamate-1-semialdehyde 2,1-aminomutase: RSal33209_1227.
3. 5-Aminolevulinate <=> Porphobilinogen. 2 5-Aminolevulinate <=> Porphobilinogen + 2 H2O (R00036, EC 4.2.1.24). Catalysed by porphobilinogen synthase: RSal33209_1225.
4. Porphobilinogen <=> Hydroxymethylbilane. 4 Porphobilinogen + H2O <=> Hydroxymethylbilane + 4 Ammonia (R00084, EC 2.5.1.61). Catalysed by hydroxymethylbilane synthase: RSal33209_1223.
5. Hydroxymethylbilane <=> Uroporphyrinogen III. Hydroxymethylbilane <=> Uroporphyrinogen III + H2O (R03165, EC 4.2.1.75). Catalysed by uroporphyrinogen-III synthase: RSal33209_1224.
6. Uroporphyrinogen III <=> Precorrin 2. 2 S-Adenosyl-L-methionine + Uroporphyrinogen III <=> 2 S-Adenosyl-L-homocysteine + Precorrin 2 (R03194, EC 2.1.1.107). Catalysed by uroporphyrin-III C-methyltransferase / precorrin-2 dehydrogenase / sirohydrochlorin ferrochelatase: RSal33209_2609.
7. Precorrin 2 <=> Sirohydrochlorin. Precorrin 2 + NAD+ <=> Sirohydrochlorin + NADH + H+ (R03947, EC 1.3.1.76). Catalysed by uroporphyrin-III C-methyltransferase / precorrin-2 dehydrogenase / sirohydrochlorin ferrochelatase: RSal33209_2609.
8. Sirohydrochlorin <=> Siroheme. Siroheme + 2 H+ <=> Fe2+ + Sirohydrochlorin (R02864, EC 4.99.1.4). Catalysed by uroporphyrin-III C-methyltransferase / precorrin-2 dehydrogenase / sirohydrochlorin ferrochelatase: RSal33209_2609.

## UDP-MurNAc biosynthesis, Fru-6P => UDP-MurNAc (module M00995, complete in this genome)
1. D-Fructose 6-phosphate <=> D-Glucosamine 6-phosphate. L-Glutamine + D-Fructose 6-phosphate <=> L-Glutamate + D-Glucosamine 6-phosphate (R00768, EC 2.6.1.16). Catalysed by glutamine---fructose-6-phosphate transaminase (isomerizing): RSal33209_1731.
2. D-Glucosamine 6-phosphate <=> alpha-D-Glucosamine 1-phosphate. alpha-D-Glucosamine 1-phosphate <=> D-Glucosamine 6-phosphate (R02060, EC 5.4.2.10). Catalysed by phosphoglucosamine mutase: RSal33209_1735.
3. alpha-D-Glucosamine 1-phosphate <=> N-Acetyl-alpha-D-glucosamine 1-phosphate. Acetyl-CoA + alpha-D-Glucosamine 1-phosphate <=> CoA + N-Acetyl-alpha-D-glucosamine 1-phosphate (R05332, EC 2.3.1.157). Catalysed by bifunctional UDP-N-acetylglucosamine pyrophosphorylase / glucosamine-1-phosphate N-acetyltransferase: RSal33209_2988.
4. N-Acetyl-alpha-D-glucosamine 1-phosphate <=> UDP-N-acetyl-alpha-D-glucosamine. UTP + N-Acetyl-alpha-D-glucosamine 1-phosphate <=> Diphosphate + UDP-N-acetyl-alpha-D-glucosamine (R00416, EC 2.7.7.23). Catalysed by bifunctional UDP-N-acetylglucosamine pyrophosphorylase / glucosamine-1-phosphate N-acetyltransferase: RSal33209_2988.
5. UDP-N-acetyl-alpha-D-glucosamine <=> UDP-N-acetyl-3-(1-carboxyvinyl)-D-glucosamine. Phosphoenolpyruvate + UDP-N-acetyl-alpha-D-glucosamine <=> UDP-N-acetyl-3-(1-carboxyvinyl)-D-glucosamine + Orthophosphate (R00660, EC 2.5.1.7). Catalysed by UDP-N-acetylglucosamine 1-carboxyvinyltransferase: RSal33209_1005, RSal33209_1788.
6. UDP-N-acetyl-3-(1-carboxyvinyl)-D-glucosamine <=> UDP-N-acetylmuramate. UDP-N-acetylmuramate + NAD+ <=> UDP-N-acetyl-3-(1-carboxyvinyl)-D-glucosamine + NADH + H+ (R03191, EC 1.3.1.98). Catalysed by UDP-N-acetylmuramate dehydrogenase: RSal33209_0944. Alternatively: UDP-N-acetylmuramate + NADP+ <=> UDP-N-acetyl-3-(1-carboxyvinyl)-D-glucosamine + NADPH + H+ (R03192, EC 1.3.1.98). Catalysed by UDP-N-acetylmuramate dehydrogenase: RSal33209_0944.

## Pyrimidine deoxyribonucleotide biosynthesis, UDP => dTTP (module M00938, complete in this genome)
1. UDP <=> dUDP. Reaction R02018 (RSal33209_3483, RSal33209_3484), as in step 7 of module M00053.
2. dUDP <=> dUTP. Reaction R02331 (RSal33209_3255), as in step 8 of module M00053.
3. dUTP <=> dUMP. dUTP + H2O <=> dUMP + Diphosphate (R02100, EC 3.6.1.23). Catalysed by dUTP diphosphatase: RSal33209_2405.
4. dUMP <=> dTMP. dUMP + 5,10-Methylenetetrahydrofolate <=> Dihydrofolate + dTMP (R02101, EC 2.1.1.45). Catalysed by thymidylate synthase: RSal33209_0958.
5. dTMP <=> dTDP. ATP + dTMP <=> ADP + dTDP (R02094, EC 2.7.4.9). Catalysed by dTMP kinase: RSal33209_0398.
6. dTDP <=> dTTP. ATP + dTDP <=> ADP + dTTP (R02093, EC 2.7.4.6). Catalysed by nucleoside-diphosphate kinase: RSal33209_3255.

## Methylcitrate cycle (module M00982, complete in this genome)
1. Oxaloacetate + Propanoyl-CoA <=> 2-Methylcitrate. 2-Methylcitrate + CoA <=> Propanoyl-CoA + Oxaloacetate + H2O (R00931, EC 2.3.3.5). Catalysed by 2-methylcitrate synthase: RSal33209_0824.
2. 2-Methylcitrate <=> 2-Methyl-trans-aconitate. Reaction R11263. No gene is listed for this step.
3. 2-Methyl-trans-aconitate <=> (Z)-But-2-ene-1,2,3-tricarboxylate. Reaction R11264. No gene is listed for this step.
Alternative to steps 2-3: 2-Methylcitrate <=> (Z)-But-2-ene-1,2,3-tricarboxylate. 2-Methylcitrate <=> (Z)-But-2-ene-1,2,3-tricarboxylate + H2O (R04424, EC 4.2.1.79). Catalysed by 2-methylcitrate dehydratase: RSal33209_0826.
4. (Z)-But-2-ene-1,2,3-tricarboxylate <=> (2S,3R)-3-Hydroxybutane-1,2,3-tricarboxylate. Reaction R04425. No gene is listed for this step.
5. (2S,3R)-3-Hydroxybutane-1,2,3-tricarboxylate <=> Succinate. (2S,3R)-3-Hydroxybutane-1,2,3-tricarboxylate <=> Pyruvate + Succinate (R00409, EC 4.1.3.30). Catalysed by isocitrate/methylisocitrate lyase: RSal33209_0173; methylisocitrate lyase: RSal33209_0825.
6. Succinate <=> Fumarate. Reaction R02164 (RSal33209_0301, RSal33209_2626, RSal33209_2627, RSal33209_0300, RSal33209_0303, RSal33209_0302), as in step 8 of module M00009.
7. Fumarate <=> (S)-Malate. Reaction R01082 (RSal33209_3032), as in step 9 of module M00009.
8. (S)-Malate <=> Oxaloacetate. Reaction R00361 (RSal33209_1912), as in step 10 of module M00009.

## Ornithine biosynthesis, glutamate => ornithine (module M00028, complete in this genome)
1. L-Glutamate <=> N-Acetyl-L-glutamate. Acetyl-CoA + L-Glutamate <=> CoA + N-Acetyl-L-glutamate (R00259, EC 2.3.1.1). Catalysed by amino-acid N-acetyltransferase: RSal33209_3189; glutamate N-acetyltransferase / amino-acid N-acetyltransferase: argJ (RSal33209_0778).
2. N-Acetyl-L-glutamate <=> N-Acetyl-L-glutamate 5-phosphate. ATP + N-Acetyl-L-glutamate <=> ADP + N-Acetyl-L-glutamate 5-phosphate (R02649, EC 2.7.2.8). Catalysed by acetylglutamate kinase: RSal33209_0779.
3. N-Acetyl-L-glutamate 5-phosphate <=> N-Acetyl-L-glutamate 5-semialdehyde. N-Acetyl-L-glutamate 5-semialdehyde + Orthophosphate + NADP+ <=> N-Acetyl-L-glutamate 5-phosphate + NADPH + H+ (R03443, EC 1.2.1.38). Catalysed by N-acetyl-gamma-glutamyl-phosphate reductase: RSal33209_0777.
4. N-Acetyl-L-glutamate 5-semialdehyde <=> N-Acetylornithine. N-Acetylornithine + 2-Oxoglutarate <=> N-Acetyl-L-glutamate 5-semialdehyde + L-Glutamate (R02283, EC 2.6.1.11). Catalysed by acetylornithine/N-succinyldiaminopimelate aminotransferase: RSal33209_0780.
5. N-Acetylornithine <=> L-Ornithine. N-Acetylornithine + L-Glutamate <=> L-Ornithine + N-Acetyl-L-glutamate (R02282, EC 2.3.1.35). Catalysed by glutamate N-acetyltransferase / amino-acid N-acetyltransferase: argJ.

## Guanine ribonucleotide biosynthesis, IMP => GDP,GTP (module M00050, complete in this genome)
1. IMP <=> Xanthosine 5'-phosphate. IMP + NAD+ + H2O <=> Xanthosine 5'-phosphate + NADH + H+ (R01130, EC 1.1.1.205). Catalysed by IMP dehydrogenase: RSal33209_1764, RSal33209_1765.
2. Xanthosine 5'-phosphate <=> GMP. ATP + Xanthosine 5'-phosphate + Ammonia <=> AMP + Diphosphate + GMP (R01230, EC 6.3.5.2). Catalysed by GMP synthase (glutamine-hydrolysing): RSal33209_1755. Alternatively: ATP + Xanthosine 5'-phosphate + L-Glutamine + H2O <=> AMP + Diphosphate + GMP + L-Glutamate (R01231, EC 6.3.5.2). Catalysed by GMP synthase (glutamine-hydrolysing): RSal33209_1755.
3. GMP <=> GDP. ATP + GMP <=> ADP + GDP (R00332, EC 2.7.4.8). Catalysed by guanylate kinase: RSal33209_1959.
4. GDP <=> GTP. ATP + GDP <=> ADP + GTP (R00330, EC 2.7.4.6). Catalysed by nucleoside-diphosphate kinase: RSal33209_3255.

## Pyrimidine ribonucleotide biosynthesis, UMP => UDP/UTP,CDP/CTP (module M00052, complete in this genome)
1. UMP <=> UDP. ATP + UMP <=> ADP + UDP (R00158, EC 2.7.4.22). Catalysed by uridylate kinase: RSal33209_0531.
2. UDP <=> UTP. ATP + UDP <=> ADP + UTP (R00156, EC 2.7.4.6). Catalysed by nucleoside-diphosphate kinase: RSal33209_3255.
3. UTP <=> CTP. ATP + UTP + Ammonia <=> ADP + Orthophosphate + CTP (R00571, EC 6.3.4.2). Catalysed by CTP synthase: RSal33209_0815. Alternatively: ATP + UTP + L-Glutamine + H2O <=> ADP + Orthophosphate + CTP + L-Glutamate (R00573, EC 6.3.4.2). Catalysed by CTP synthase: RSal33209_0815.
4. CTP <=> CDP. ATP + CDP <=> ADP + CTP (R00570, EC 2.7.4.6). Catalysed by nucleoside-diphosphate kinase: RSal33209_3255.

## Coenzyme A biosynthesis, pantothenate => CoA (module M00120, complete in this genome)
1. Pantothenate <=> D-4'-Phosphopantothenate. ATP + Pantothenate <=> ADP + D-4'-Phosphopantothenate (R03018, EC 2.7.1.33). Catalysed by type I pantothenate kinase: RSal33209_1732.
2. D-4'-Phosphopantothenate <=> (R)-4'-Phosphopantothenoyl-L-cysteine. CTP + D-4'-Phosphopantothenate + L-Cysteine <=> CMP + Diphosphate + (R)-4'-Phosphopantothenoyl-L-cysteine (R04231, EC 6.3.2.5). Catalysed by phosphopantothenoylcysteine decarboxylase / phosphopantothenate---cysteine ligase: RSal33209_1957.
3. (R)-4'-Phosphopantothenoyl-L-cysteine <=> Pantetheine 4'-phosphate. (R)-4'-Phosphopantothenoyl-L-cysteine <=> Pantetheine 4'-phosphate + CO2 (R03269, EC 4.1.1.36). Catalysed by phosphopantothenoylcysteine decarboxylase / phosphopantothenate---cysteine ligase: RSal33209_1957.
4. Pantetheine 4'-phosphate <=> Dephospho-CoA. ATP + Pantetheine 4'-phosphate <=> Diphosphate + Dephospho-CoA (R03035, EC 2.7.7.3). Catalysed by pantetheine-phosphate adenylyltransferase: RSal33209_1778.
5. Dephospho-CoA <=> CoA. ATP + Dephospho-CoA <=> ADP + CoA (R00130, EC 2.7.1.24). Catalysed by dephospho-CoA kinase: grpB (RSal33209_2296).

## Biotin biosynthesis, pimeloyl-ACP/CoA => biotin (module M00123, complete in this genome)
1. Pimeloyl-[acyl-carrier protein] <=> 8-Amino-7-oxononanoate. Pimeloyl-[acyl-carrier protein] + L-Alanine <=> 8-Amino-7-oxononanoate + Acyl-carrier protein + CO2 (R10124, EC 2.3.1.47). Catalysed by 8-amino-7-oxononanoate synthase: RSal33209_0560.
2. New starting compound: Pimeloyl-CoA <=> 8-Amino-7-oxononanoate. Pimeloyl-CoA + L-Alanine <=> 8-Amino-7-oxononanoate + CoA + CO2 (R03210, EC 2.3.1.47). Catalysed by 8-amino-7-oxononanoate synthase: RSal33209_0560.
3. 8-Amino-7-oxononanoate <=> 7,8-Diaminononanoate. S-Adenosyl-L-methionine + 8-Amino-7-oxononanoate <=> S-Adenosyl-4-methylthio-2-oxobutanoate + 7,8-Diaminononanoate (R03231, EC 2.6.1.62). Catalysed by adenosylmethionine---8-amino-7-oxononanoate aminotransferase: RSal33209_0558.
4. 7,8-Diaminononanoate <=> Dethiobiotin. ATP + 7,8-Diaminononanoate + CO2 <=> ADP + Orthophosphate + Dethiobiotin (R03182, EC 6.3.3.3). Catalysed by dethiobiotin synthetase: RSal33209_0562.
5. Dethiobiotin <=> Biotin. Dethiobiotin + Sulfur donor + 2 S-Adenosyl-L-methionine + 2 e- + 2 H+ <=> Biotin + 2 L-Methionine + 2 5'-Deoxyadenosine (R01078, EC 2.8.1.6). Catalysed by biotin synthase: RSal33209_0557.

## GABA (gamma-Aminobutyrate) shunt (module M00027, complete in this genome)
1. L-Glutamate <=> 4-Aminobutanoate. L-Glutamate <=> 4-Aminobutanoate + CO2 (R00261, EC 4.1.1.15). Catalysed by glutamate decarboxylase: RSal33209_2078.
2. 4-Aminobutanoate <=> Succinate semialdehyde. 4-Aminobutanoate + 2-Oxoglutarate <=> Succinate semialdehyde + L-Glutamate (R01648, EC 2.6.1.19). Catalysed by 4-aminobutyrate aminotransferase / (S)-3-amino-2-methylpropionate transaminase / 5-aminovalerate transaminase: RSal33209_2604.
3. Succinate semialdehyde <=> Succinate. Succinate semialdehyde + NAD+ + H2O <=> Succinate + NADH + H+ (R00713, EC 1.2.1.16). Catalysed by succinate-semialdehyde dehydrogenase / glutarate-semialdehyde dehydrogenase: RSal33209_3001. Alternatively: Succinate semialdehyde + NADP+ + H2O <=> Succinate + NADPH + H+ (R00714, EC 1.2.1.16, 1.2.1.79). Catalysed by succinate-semialdehyde dehydrogenase / glutarate-semialdehyde dehydrogenase: RSal33209_3001.

## Adenine ribonucleotide biosynthesis, IMP => ADP,ATP (module M00049, complete in this genome)
1. IMP <=> N6-(1,2-Dicarboxyethyl)-AMP. GTP + IMP + L-Aspartate <=> GDP + Orthophosphate + N6-(1,2-Dicarboxyethyl)-AMP (R01135, EC 6.3.4.4). Catalysed by adenylosuccinate synthase: RSal33209_3390.
2. N6-(1,2-Dicarboxyethyl)-AMP <=> AMP. N6-(1,2-Dicarboxyethyl)-AMP <=> Fumarate + AMP (R01083, EC 4.3.2.2). Catalysed by adenylosuccinate lyase: RSal33209_0629.
3. AMP <=> ADP. ATP + AMP <=> 2 ADP (R00127, EC 2.7.4.3). Catalysed by adenylate kinase: RSal33209_2143.
4. ADP <=> ATP. ATP + NDP <=> ADP + Nucleoside triphosphate (R00331, EC 2.7.4.6). Catalysed by nucleoside-diphosphate kinase: RSal33209_3255.

## C1-unit interconversion, prokaryotes (module M00140, complete in this genome)
1. Tetrahydrofolate <=> 5,10-Methylenetetrahydrofolate. 5,10-Methylenetetrahydrofolate + Glycine + H2O <=> Tetrahydrofolate + L-Serine (R00945, EC 2.1.2.1). Catalysed by glycine hydroxymethyltransferase: RSal33209_0271, RSal33209_1724.
2. 5,10-Methylenetetrahydrofolate <=> 5,10-Methenyltetrahydrofolate. 5,10-Methylenetetrahydrofolate + NADP+ <=> 5,10-Methenyltetrahydrofolate + NADPH (R01220, EC 1.5.1.5). Catalysed by methylenetetrahydrofolate dehydrogenase (NADP+) / methenyltetrahydrofolate cyclohydrolase: RSal33209_0272.
3. 5,10-Methenyltetrahydrofolate <=> 10-Formyltetrahydrofolate. 5,10-Methenyltetrahydrofolate + H2O <=> 10-Formyltetrahydrofolate + H+ (R01655, EC 3.5.4.9). Catalysed by methylenetetrahydrofolate dehydrogenase (NADP+) / methenyltetrahydrofolate cyclohydrolase: RSal33209_0272.
4. 10-Formyltetrahydrofolate <=> Tetrahydrofolate. Tetrahydrofolate + Formate + ATP <=> ADP + Orthophosphate + 10-Formyltetrahydrofolate (R00943, EC 6.3.4.3). Catalysed by formate--tetrahydrofolate ligase: RSal33209_1710.

## Glycine cleavage system (module M00621, complete in this genome)
1. Glycine + Lipoylprotein <=> [Protein]-S8-aminomethyldihydrolipoyllysine + CO2 (R03425, EC 1.4.4.2). Catalysed by glycine cleavage system P protein (glycine dehydrogenase): RSal33209_1721.
2. [Protein]-S8-aminomethyldihydrolipoyllysine + Tetrahydrofolate <=> Dihydrolipoylprotein + 5,10-Methylenetetrahydrofolate + Ammonia (R04125, EC 2.1.2.10). Catalysed by glycine cleavage system T protein (aminomethyltransferase): RSal33209_1722.
3. Dihydrolipoylprotein <=> Lipoylprotein. Dihydrolipoylprotein + NAD+ <=> Lipoylprotein + NADH + H+ (R03815, EC 1.8.1.4). Catalysed by dihydrolipoyl dehydrogenase: RSal33209_2431.
4. From the substrate of step 2: Glycine + Tetrahydrofolate <=> Ammonia + 5,10-Methylenetetrahydrofolate. Glycine + Tetrahydrofolate + NAD+ <=> 5,10-Methylenetetrahydrofolate + Ammonia + CO2 + NADH + H+ (R01221, EC 1.4.1.27). Catalysed by glycine cleavage system P protein (glycine dehydrogenase): RSal33209_1721; dihydrolipoyl dehydrogenase: RSal33209_2431; glycine cleavage system T protein (aminomethyltransferase): RSal33209_1722; glycine cleavage system H protein: RSal33209_1723, RSal33209_2531.

## Galactose degradation, Leloir pathway, galactose => alpha-D-glucose-1P (module M00632, complete in this genome)
1. D-Galactose <=> alpha-D-Galactose (R10619, EC 5.1.3.3). Catalysed by aldose 1-epimerase: RSal33209_3053.
2. alpha-D-Galactose <=> alpha-D-Galactose 1-phosphate. ATP + alpha-D-Galactose <=> ADP + alpha-D-Galactose 1-phosphate (R01092, EC 2.7.1.6). Catalysed by galactokinase: RSal33209_3056.
3. alpha-D-Galactose 1-phosphate + UDP-glucose <=> UDP-alpha-D-galactose + D-Glucose 1-phosphate. UDP-glucose + alpha-D-Galactose 1-phosphate <=> D-Glucose 1-phosphate + UDP-alpha-D-galactose (R00955, EC 2.7.7.12). Catalysed by UDPglucose--hexose-1-phosphate uridylyltransferase: RSal33209_3055.
4. UDP-alpha-D-galactose <=> UDP-glucose. UDP-glucose <=> UDP-alpha-D-galactose (R00291, EC 5.1.3.2). Catalysed by UDP-glucose 4-epimerase: RSal33209_1177.

## Leucine biosynthesis, 2-oxoisovalerate => 2-oxoisocaproate (module M00432, complete in this genome)
1. 3-Methyl-2-oxobutanoic acid + Acetyl-CoA <=> alpha-Isopropylmalate. alpha-Isopropylmalate + CoA <=> Acetyl-CoA + 3-Methyl-2-oxobutanoic acid + H2O (R01213, EC 2.3.3.13). Catalysed by 2-isopropylmalate synthase: RSal33209_1593.
2. alpha-Isopropylmalate => (2R,3S)-3-Isopropylmalate. alpha-Isopropylmalate <=> 2-Isopropylmaleate + H2O (R03968, EC 4.2.1.33). Catalysed by 3-isopropylmalate/(R)-2-methylmalate dehydratase large subunit: RSal33209_1790; 3-isopropylmalate/(R)-2-methylmalate dehydratase small subunit: RSal33209_1789. Then: (2R,3S)-3-Isopropylmalate <=> 2-Isopropylmaleate + H2O (R04001, EC 4.2.1.33). Catalysed by 3-isopropylmalate/(R)-2-methylmalate dehydratase large subunit: RSal33209_1790; 3-isopropylmalate/(R)-2-methylmalate dehydratase small subunit: RSal33209_1789.
3. (2R,3S)-3-Isopropylmalate <=> 4-Methyl-2-oxopentanoate. (2R,3S)-3-Isopropylmalate + NAD+ <=> (2S)-2-Isopropyl-3-oxosuccinate + NADH + H+ (R04426, EC 1.1.1.85). Catalysed by 3-isopropylmalate dehydrogenase: RSal33209_1060. Then: 4-Methyl-2-oxopentanoate + CO2 <=> (2S)-2-Isopropyl-3-oxosuccinate (R01652). Non-enzymatic.

## Lipoic acid biosynthesis, plants and bacteria, octanoyl-ACP => dihydrolipoyl-E2/H (module M00881, complete in this genome)
1. Octanoyl-[acp] <=> [Lipoyl-carrier protein E2]-N6-octanoyl-L-lysine. Octanoyl-[acp] + Lipoyl-carrier protein E2 <=> [Lipoyl-carrier protein E2]-N6-octanoyl-L-lysine + Acyl-carrier protein (R12427, EC 2.3.1.181). Catalysed by lipoyl(octanoyl) transferase: RSal33209_2442.
2. [Lipoyl-carrier protein E2]-N6-octanoyl-L-lysine <=> Enzyme N6-(dihydrolipoyl)lysine. [Lipoyl-carrier protein E2]-N6-octanoyl-L-lysine + [Fe-S] cluster scaffold protein carrying a [4Fe-4S]2+ cluster + 2 S-Adenosyl-L-methionine + 2 Reduced [2Fe-2S] ferredoxin + 8 H+ <=> Enzyme N6-(dihydrolipoyl)lysine + [Fe-S] cluster scaffold protein + 2 Hydrogen sulfide + 4 Fe2+ + 2 L-Methionine + 2 5'-Deoxyadenosine + 2 Oxidized [2Fe-2S] ferredoxin (R12423, EC 2.8.1.8). Catalysed by lipoyl synthase: RSal33209_2443.
3. From the substrate of step 1: Octanoyl-[acp] <=> [Glycine cleavage system H]-N6-octanoyl-L-lysine. Octanoyl-[acp] + Glycine cleavage system H <=> [Glycine cleavage system H]-N6-octanoyl-L-lysine + Acyl-carrier protein (R12428, EC 2.3.1.181). Catalysed by lipoyl(octanoyl) transferase: RSal33209_2442.
4. [Glycine cleavage system H]-N6-octanoyl-L-lysine <=> Dihydrolipoylprotein. [Glycine cleavage system H]-N6-octanoyl-L-lysine + [Fe-S] cluster scaffold protein carrying a [4Fe-4S]2+ cluster + 2 S-Adenosyl-L-methionine + 2 Reduced [2Fe-2S] ferredoxin + 8 H+ <=> Dihydrolipoylprotein + [Fe-S] cluster scaffold protein + 2 Hydrogen sulfide + 4 Fe2+ + 2 L-Methionine + 2 5'-Deoxyadenosine + 2 Oxidized [2Fe-2S] ferredoxin (R12424, EC 2.8.1.8). Catalysed by lipoyl synthase: RSal33209_2443.

## UDP-L-FucNAc biosynthesis, UDP-GlcNAc => UDP-L-FucNAc (module M00923, complete in this genome)
1. UDP-N-acetyl-alpha-D-glucosamine <=> UDP-2-acetamido-2,6-dideoxy-beta-L-arabino-hexos-4-ulose. UDP-N-acetyl-alpha-D-glucosamine <=> UDP-2-acetamido-2,6-dideoxy-beta-L-arabino-hexos-4-ulose + H2O (R09697, EC 4.2.1.115). Catalysed by UDP-N-acetylglucosamine 4,6-dehydratase: capE (RSal33209_1338).
2. UDP-2-acetamido-2,6-dideoxy-beta-L-arabino-hexos-4-ulose <=> UDP-2-acetamido-2,6-dideoxy-beta-L-lyxo-4-hexulose (R12553, EC 1.1.1.367). Catalysed by UDP-2-acetamido-2,6-beta-L-arabino-hexul-4-ose reductase: capF (RSal33209_1612).
3. UDP-2-acetamido-2,6-dideoxy-beta-L-lyxo-4-hexulose <=> UDP-2-acetamido-2,6-dideoxy-beta-L-talose. UDP-2-acetamido-2,6-dideoxy-beta-L-lyxo-4-hexulose + NADPH + H+ <=> UDP-2-acetamido-2,6-dideoxy-beta-L-talose + NADP+ (R12552, EC 1.1.1.367). Catalysed by UDP-2-acetamido-2,6-beta-L-arabino-hexul-4-ose reductase: capF.
4. UDP-2-acetamido-2,6-dideoxy-beta-L-talose <=> UDP-N-acetyl-beta-L-fucosamine (R10676, EC 5.1.3.28). Catalysed by UDP-N-acetyl-L-fucosamine synthase: RSal33209_1611.

## Serine biosynthesis, glycerate-3P => serine (module M00020, complete in this genome)
1. 3-Phospho-D-glycerate <=> 3-Phosphonooxypyruvate. 3-Phospho-D-glycerate + NAD+ <=> 3-Phosphonooxypyruvate + NADH + H+ (R01513, EC 1.1.1.95). Catalysed by D-3-phosphoglycerate dehydrogenase / 2-oxoglutarate reductase: RSal33209_1046.
2. 3-Phosphonooxypyruvate <=> O-Phospho-L-serine. O-Phospho-L-serine + 2-Oxoglutarate <=> 3-Phosphonooxypyruvate + L-Glutamate (R04173, EC 2.6.1.52). Catalysed by phosphoserine aminotransferase: RSal33209_0496.
3. O-Phospho-L-serine <=> L-Serine. O-Phospho-L-serine + H2O <=> L-Serine + Orthophosphate (R00582, EC 3.1.3.3). Catalysed by phosphoserine phosphatase: RSal33209_2096.

## Proline biosynthesis, glutamate => proline (module M00015, complete in this genome)
1. L-Glutamate <=> L-Glutamyl 5-phosphate. ATP + L-Glutamate <=> ADP + L-Glutamyl 5-phosphate (R00239, EC 2.7.2.11). Catalysed by glutamate 5-kinase: RSal33209_3246.
2. L-Glutamyl 5-phosphate <=> L-Glutamate 5-semialdehyde. L-Glutamate 5-semialdehyde + Orthophosphate + NADP+ <=> L-Glutamyl 5-phosphate + NADPH + H+ (R03313, EC 1.2.1.41). Catalysed by glutamate-5-semialdehyde dehydrogenase: RSal33209_3245.
3. L-Glutamate 5-semialdehyde <=> (S)-1-Pyrroline-5-carboxylate. L-Glutamate 5-semialdehyde <=> (S)-1-Pyrroline-5-carboxylate + H2O (R03314). Non-enzymatic.
4. (S)-1-Pyrroline-5-carboxylate <=> L-Proline. L-Proline + NADP+ <=> (S)-1-Pyrroline-5-carboxylate + NADPH + H+ (R01251, EC 1.5.1.2). Catalysed by pyrroline-5-carboxylate reductase: RSal33209_2727.

## Arginine biosynthesis, ornithine => arginine (module M00844, complete in this genome)
1. Carbamoyl phosphate + L-Ornithine <=> L-Citrulline. Carbamoyl phosphate + L-Ornithine <=> Orthophosphate + L-Citrulline (R01398, EC 2.1.3.3). Catalysed by ornithine carbamoyltransferase: RSal33209_0781.
2. L-Citrulline + L-Aspartate <=> N-(L-Arginino)succinate. ATP + L-Citrulline + L-Aspartate <=> AMP + Diphosphate + N-(L-Arginino)succinate (R01954, EC 6.3.4.5). Catalysed by argininosuccinate synthase: RSal33209_0783.
3. N-(L-Arginino)succinate <=> L-Arginine + Fumarate. N-(L-Arginino)succinate <=> Fumarate + L-Arginine (R01086, EC 4.3.2.1). Catalysed by argininosuccinate lyase: RSal33209_0784, RSal33209_1825.

## GDP-Man biosynthesis, Fru-6P => GDP-Man (module M01000, complete in this genome)
1. D-Fructose 6-phosphate <=> D-Mannose 6-phosphate. D-Mannose 6-phosphate <=> D-Fructose 6-phosphate (R00772, EC 5.3.1.8). Catalysed by mannose-6-phosphate isomerase: RSal33209_3026.
2. D-Mannose 6-phosphate <=> D-Mannose 1-phosphate (R01818, EC 5.4.2.8). Catalysed by phosphomannomutase: RSal33209_0028, RSal33209_2965.
3. D-Mannose 1-phosphate <=> GDP-mannose. GTP + D-Mannose 1-phosphate <=> Diphosphate + GDP-mannose (R00885, EC 2.7.7.13). Catalysed by mannose-1-phosphate guanylyltransferase: RSal33209_0304.

## Cysteine biosynthesis, serine => cysteine (module M00021, complete in this genome)
1. L-Serine <=> O-Acetyl-L-serine. L-Serine + Acetyl-CoA <=> O-Acetyl-L-serine + CoA (R00586, EC 2.3.1.30). Catalysed by serine O-acetyltransferase: RSal33209_3325.
2. O-Acetyl-L-serine + Hydrogen sulfide <=> L-Cysteine. O-Acetyl-L-serine + Hydrogen sulfide <=> L-Cysteine + Acetate (R00897, EC 2.5.1.47). Catalysed by cysteine synthase: RSal33209_1405, RSal33209_3324.

## Proline degradation, proline => glutamate (module M00970, complete in this genome)
1. L-Proline <=> (S)-1-Pyrroline-5-carboxylate. L-Proline + Quinone <=> (S)-1-Pyrroline-5-carboxylate + Hydroquinone (R01253, EC 1.5.5.2). Catalysed by RHH-type transcriptional regulator, proline utilization regulon repressor / proline dehydrogenase / delta 1-pyrroline-5-carboxylate dehydrogenase: RSal33209_1941.
2. (S)-1-Pyrroline-5-carboxylate <=> L-Glutamate 5-semialdehyde. L-Glutamate 5-semialdehyde <=> (S)-1-Pyrroline-5-carboxylate + H2O (R03314). Non-enzymatic.
3. L-Glutamate 5-semialdehyde <=> L-Glutamate. L-Glutamate 5-semialdehyde + NADP+ + H2O <=> L-Glutamate + NADPH + H+ (R13148, EC 1.2.1.88). Catalysed by RHH-type transcriptional regulator, proline utilization regulon repressor / proline dehydrogenase / delta 1-pyrroline-5-carboxylate dehydrogenase: RSal33209_1941.

## Tetrahydrofolate biosynthesis, GTP => THF (module M00126, partly present)
1. GTP <=> Formamidopyrimidine nucleoside triphosphate. GTP + H2O <=> Formamidopyrimidine nucleoside triphosphate (R00428, EC 3.5.4.16). Catalysed by GTP cyclohydrolase IA: RSal33209_3214.
2. Formamidopyrimidine nucleoside triphosphate <=> 2,5-Diaminopyrimidine nucleoside triphosphate. Formamidopyrimidine nucleoside triphosphate + H2O <=> 2,5-Diaminopyrimidine nucleoside triphosphate + Formate (R05046, EC 3.5.4.16). Catalysed by GTP cyclohydrolase IA: RSal33209_3214.
3. 2,5-Diaminopyrimidine nucleoside triphosphate <=> 2,5-Diamino-6-(5'-triphosphoryl-3',4'-trihydroxy-2'-oxopentyl)-amino-4-oxopyrimidine (R05048, EC 3.5.4.16). Catalysed by GTP cyclohydrolase IA: RSal33209_3214.
4. 2,5-Diamino-6-(5'-triphosphoryl-3',4'-trihydroxy-2'-oxopentyl)-amino-4-oxopyrimidine <=> 7,8-Dihydroneopterin 3'-triphosphate. 7,8-Dihydroneopterin 3'-triphosphate + H2O <=> 2,5-Diamino-6-(5'-triphosphoryl-3',4'-trihydroxy-2'-oxopentyl)-amino-4-oxopyrimidine (R04639, EC 3.5.4.16). Catalysed by GTP cyclohydrolase IA: RSal33209_3214.
5. 7,8-Dihydroneopterin 3'-triphosphate <=> Dihydroneopterin phosphate. Reaction R04638. No gene is listed for this step.
6. Dihydroneopterin phosphate <=> 7,8-Dihydroneopterin. Reaction R04621. No gene is listed for this step.
7. 7,8-Dihydroneopterin <=> 6-(Hydroxymethyl)-7,8-dihydropterin. 7,8-Dihydroneopterin <=> Glycolaldehyde + 6-(Hydroxymethyl)-7,8-dihydropterin (R03504, EC 4.1.2.25). Catalysed by 7,8-dihydroneopterin aldolase/epimerase/oxygenase: RSal33209_3212.
8. 6-(Hydroxymethyl)-7,8-dihydropterin <=> 6-Hydroxymethyl-7,8-dihydropterin diphosphate. ATP + 6-(Hydroxymethyl)-7,8-dihydropterin <=> AMP + 6-Hydroxymethyl-7,8-dihydropterin diphosphate (R03503, EC 2.7.6.3). Catalysed by 2-amino-4-hydroxy-6-hydroxymethyldihydropteridine diphosphokinase: RSal33209_3211.
9. From the product of step 7: 6-(Hydroxymethyl)-7,8-dihydropterin <=> Dihydropteroate. 6-(Hydroxymethyl)-7,8-dihydropterin + 4-Aminobenzoate <=> Dihydropteroate + H2O (R03066, EC 2.5.1.15). Catalysed by dihydropteroate synthase: RSal33209_3213.
10. From the product of step 8: 6-Hydroxymethyl-7,8-dihydropterin diphosphate <=> Dihydropteroate. 6-Hydroxymethyl-7,8-dihydropterin diphosphate + 4-Aminobenzoate <=> Diphosphate + Dihydropteroate (R03067, EC 2.5.1.15). Catalysed by dihydropteroate synthase: RSal33209_3213.
11. Dihydropteroate <=> Dihydrofolate. ATP + Dihydropteroate + L-Glutamate <=> ADP + Orthophosphate + Dihydrofolate (R02237, EC 6.3.2.12, 6.3.2.17). Catalysed by dihydrofolate synthase / folylpolyglutamate synthase: RSal33209_3257.
12. Dihydrofolate <=> Tetrahydrofolate. Tetrahydrofolate + NAD+ <=> Dihydrofolate + NADH + H+ (R00936, EC 1.5.1.3). Catalysed by dihydrofolate reductase: RSal33209_0957. Alternatively: Tetrahydrofolate + NADP+ <=> Dihydrofolate + NADPH + H+ (R00939, EC 1.5.1.3). Catalysed by dihydrofolate reductase: RSal33209_0957.

## Heme biosynthesis, plants and bacteria, glutamate => heme (module M00121, partly present)
1. L-Glutamate <=> L-Glutamyl-tRNA(Glu). tRNA(Glu) + L-Glutamate + ATP <=> L-Glutamyl-tRNA(Glu) + Diphosphate + AMP (R05578, EC 6.1.1.17). Catalysed by glutamyl-tRNA synthetase: RSal33209_1063, RSal33209_3355.
2. L-Glutamyl-tRNA(Glu) <=> (S)-4-Amino-5-oxopentanoate. Reaction R04109 (RSal33209_1218), as in step 1 of module M00846.
3. (S)-4-Amino-5-oxopentanoate <=> 5-Aminolevulinate. Reaction R02272 (RSal33209_1227), as in step 2 of module M00846.
4. 5-Aminolevulinate <=> Porphobilinogen. Reaction R00036 (RSal33209_1225), as in step 3 of module M00846.
5. Porphobilinogen <=> Hydroxymethylbilane. Reaction R00084 (RSal33209_1223), as in step 4 of module M00846.
6. Hydroxymethylbilane <=> Uroporphyrinogen III. Reaction R03165 (RSal33209_1224), as in step 5 of module M00846.
7. Uroporphyrinogen III <=> Coproporphyrinogen III. Uroporphyrinogen III <=> Coproporphyrinogen III + 4 CO2 (R03197, EC 4.1.1.37). Catalysed by uroporphyrinogen decarboxylase: RSal33209_1219.
8. Coproporphyrinogen III <=> Protoporphyrinogen IX. Reaction R03220 or R06895. No gene is listed for this step.
9. Protoporphyrinogen IX <=> Protoporphyrin. Protoporphyrinogen IX + 3 Oxygen <=> Protoporphyrin + 3 Hydrogen peroxide (R03222, EC 1.3.3.4). Catalysed by protoporphyrinogen/coproporphyrinogen III oxidase: RSal33209_1220.
10. Protoporphyrin <=> Heme. Protoporphyrin + Fe2+ <=> Heme + 2 H+ (R00310, EC 4.98.1.1). Catalysed by protoporphyrin/coproporphyrin ferrochelatase: RSal33209_1222.

## Riboflavin biosynthesis, plants and bacteria, GTP => riboflavin/FMN/FAD (module M00125, partly present)
1. GTP <=> 2,5-Diamino-6-(5-phospho-D-ribosylamino)pyrimidin-4(3H)-one. GTP + 4 H2O <=> Formate + 2,5-Diamino-6-(5-phospho-D-ribosylamino)pyrimidin-4(3H)-one + 2 Orthophosphate (R00425, EC 3.5.4.25). Catalysed by GTP cyclohydrolase II: RSal33209_2345.
2. 2,5-Diamino-6-(5-phospho-D-ribosylamino)pyrimidin-4(3H)-one <=> 5-Amino-6-(5'-phosphoribosylamino)uracil. 2,5-Diamino-6-(5-phospho-D-ribosylamino)pyrimidin-4(3H)-one + H2O <=> 5-Amino-6-(5'-phosphoribosylamino)uracil + Ammonia (R03459, EC 3.5.4.26). Catalysed by diaminohydroxyphosphoribosylaminopyrimidine deaminase / 5-amino-6-(5-phosphoribosylamino)uracil reductase: ribD (RSal33209_2348).
3. 5-Amino-6-(5'-phosphoribosylamino)uracil <=> 5-Amino-6-(5'-phospho-D-ribitylamino)uracil. 5-Amino-6-(5'-phospho-D-ribitylamino)uracil + NADP+ <=> 5-Amino-6-(5'-phosphoribosylamino)uracil + NADPH + H+ (R03458, EC 1.1.1.193). Catalysed by diaminohydroxyphosphoribosylaminopyrimidine deaminase / 5-amino-6-(5-phosphoribosylamino)uracil reductase: ribD.
4. 5-Amino-6-(5'-phospho-D-ribitylamino)uracil <=> 5-Amino-6-(1-D-ribitylamino)uracil. Reaction R07280. No gene is listed for this step.
5. New starting compound: D-Ribulose 5-phosphate <=> L-3,4-Dihydroxybutan-2-one 4-phosphate. D-Ribulose 5-phosphate <=> L-3,4-Dihydroxybutan-2-one 4-phosphate + Formate (R07281, EC 4.1.99.12). Catalysed by 3,4-dihydroxy 2-butanone 4-phosphate synthase: RSal33209_2346.
6. 5-Amino-6-(1-D-ribitylamino)uracil + L-3,4-Dihydroxybutan-2-one 4-phosphate <=> 6,7-Dimethyl-8-(D-ribityl)lumazine. 5-Amino-6-(1-D-ribitylamino)uracil + L-3,4-Dihydroxybutan-2-one 4-phosphate <=> 6,7-Dimethyl-8-(D-ribityl)lumazine + 2 H2O + Orthophosphate (R04457, EC 2.5.1.78). Catalysed by 6,7-dimethyl-8-ribityllumazine synthase: RSal33209_2344.
7. 6,7-Dimethyl-8-(D-ribityl)lumazine <=> Riboflavin. 2 6,7-Dimethyl-8-(D-ribityl)lumazine <=> Riboflavin + 5-Amino-6-(1-D-ribitylamino)uracil (R00066, EC 2.5.1.9). Catalysed by riboflavin synthase: RSal33209_2347.
8. Riboflavin <=> FMN. ATP + Riboflavin <=> ADP + FMN (R00549, EC 2.7.1.26). Catalysed by riboflavin kinase / FMN adenylyltransferase: RSal33209_0668.
9. FMN <=> FAD. ATP + FMN <=> Diphosphate + FAD (R00161, EC 2.7.7.2). Catalysed by riboflavin kinase / FMN adenylyltransferase: RSal33209_0668.

## C5 isoprenoid biosynthesis, non-mevalonate pathway (module M00096, partly present)
1. D-Glyceraldehyde 3-phosphate + Pyruvate <=> 1-Deoxy-D-xylulose 5-phosphate. Pyruvate + D-Glyceraldehyde 3-phosphate <=> 1-Deoxy-D-xylulose 5-phosphate + CO2 (R05636, EC 2.2.1.7). Catalysed by 1-deoxy-D-xylulose-5-phosphate synthase: RSal33209_2392.
2. 1-Deoxy-D-xylulose 5-phosphate <=> 2-C-Methyl-D-erythritol 4-phosphate. 2-C-Methyl-D-erythritol 4-phosphate + NADP+ <=> 1-Deoxy-D-xylulose 5-phosphate + NADPH + H+ (R05688, EC 1.1.1.267). Catalysed by 1-deoxy-D-xylulose-5-phosphate reductoisomerase: RSal33209_0635.
3. 2-C-Methyl-D-erythritol 4-phosphate <=> 4-(Cytidine 5'-diphospho)-2-C-methyl-D-erythritol. 2-C-Methyl-D-erythritol 4-phosphate + CTP <=> 4-(Cytidine 5'-diphospho)-2-C-methyl-D-erythritol + Diphosphate (R05633, EC 2.7.7.60). Catalysed by 2-C-methyl-D-erythritol 4-phosphate cytidylyltransferase: RSal33209_0409.
4. 4-(Cytidine 5'-diphospho)-2-C-methyl-D-erythritol <=> 2-Phospho-4-(cytidine 5'-diphospho)-2-C-methyl-D-erythritol. 4-(Cytidine 5'-diphospho)-2-C-methyl-D-erythritol + ATP <=> 2-Phospho-4-(cytidine 5'-diphospho)-2-C-methyl-D-erythritol + ADP (R05634, EC 2.7.1.148). Catalysed by 4-diphosphocytidyl-2-C-methyl-D-erythritol kinase: RSal33209_2993.
5. 2-Phospho-4-(cytidine 5'-diphospho)-2-C-methyl-D-erythritol <=> 2-C-Methyl-D-erythritol 2,4-cyclodiphosphate. 2-Phospho-4-(cytidine 5'-diphospho)-2-C-methyl-D-erythritol <=> 2-C-Methyl-D-erythritol 2,4-cyclodiphosphate + CMP (R05637, EC 4.6.1.12). Catalysed by 2-C-methyl-D-erythritol 2,4-cyclodiphosphate synthase: RSal33209_0410.
6. 2-C-Methyl-D-erythritol 2,4-cyclodiphosphate <=> 1-Hydroxy-2-methyl-2-butenyl 4-diphosphate. 2-C-Methyl-D-erythritol 2,4-cyclodiphosphate + 2 Reduced ferredoxin <=> 1-Hydroxy-2-methyl-2-butenyl 4-diphosphate + H2O + 2 Oxidized ferredoxin (R08689, EC 1.17.7.1). Catalysed by (E)-4-hydroxy-3-methylbut-2-enyl-diphosphate synthase: RSal33209_0641. Alternatively: 1-Hydroxy-2-methyl-2-butenyl 4-diphosphate + H2O + Oxidized flavodoxin <=> 2-C-Methyl-D-erythritol 2,4-cyclodiphosphate + Reduced flavodoxin (R10859, EC 1.17.7.3). Catalysed by (E)-4-hydroxy-3-methylbut-2-enyl-diphosphate synthase: RSal33209_0641.
